156978.6 (emmamglass/ProbioticsAndWomensHealth): Phenylalanine, tyrosine and tryptophan biosynthesis
Organism: Corynebacterium imitans
18 reactions and 24 genes.
The model file names no subsystems; reactions are grouped by the subsystem or pathway that their identifiers have in BiGG, VMH, KEGG or MetaCyc, so a group may be only a fragment of its pathway.
Identifiers like pfac:PFJ30894_02033 are KEGG genes, often of other species, which seem to stand in for this genome's matching genes.

reaction | equation | compartment | EC | gene rule | PMID
L-Arogenate hydro-lyase (decarboxylating) | Pretyrosine + H+ => H2O + CO2 + L-Phenylalanine | cytosol | 4.2.1.51, 4.2.1.91 | pfac:PFJ30894_02033 or pgb:H744_1c1050 or cii:CIMIT_11185 or aoz:HUE56_17770 | -
Dahpsyn-Rxn.N | H2O + Phosphoenolpyruvate + D-Erythrose4-phosphate => Phosphate + DAHP | cytosol | 2.5.1.54, 4.1.2.15 | cii:CIMIT_08255 | -
3-Dehydroquinate-Synthase-Rxn.D | DAHP => 5-Dehydroquinate + Phosphate | cytosol | 4.2.3.4 | cii:CIMIT_06855 | -
3-DEHYDROQUINATE-DEHYDRATASE-RXN | 5-Dehydroquinate <=> 3-Dehydroshikimate + H2O | cytosol | 4.2.1.10 | cii:CIMIT_06850 | -
Shikimate 5-Dehydrogenase | Shikimate + NADP <=> NADPH + H+ + 3-Dehydroshikimate | cytosol | 1.1.1.25, 1.1.1.282 | ptp:RCA23_c30470 or cgv:CGLAU_06930 | -
ATP:shikimate 3-phosphotransferase | ATP + Shikimate <=> ADP + H+ + 3-phosphoshikimate | cytosol | 2.7.1.71 | cii:CIMIT_06860 | -
3-Phosphoshikimate 1-Carboxyvinyltransferase | 3-phosphoshikimate + Phosphoenolpyruvate => Phosphate + 5-O--1-Carboxyvinyl-3-phosphoshikimate | cytosol | 2.5.1.19 | cii:CIMIT_02885 | -
Chorismate Synthase | 5-O--1-Carboxyvinyl-3-phosphoshikimate => Phosphate + Chorismate | cytosol | 4.2.3.5 | brv:CFK39_00005 or cii:CIMIT_06865 | -
ANS | Chorismate + L-Glutamine => Anthranilate + Pyruvate + L-Glutamate + H+ | cytosol | 4.1.3.27 | cii:CIMIT_12020 or cgv:CGLAU_12135 | -
ANPRT | Anthranilate + PRPP => N-5-phosphoribosyl-anthranilate + PPi + H+ | cytosol | 2.4.2.18 | daa:AKL17_1428 or cii:CIMIT_12025 | -
Pra Isomerase | N-5-phosphoribosyl-anthranilate <=> 1-(2-carboxyphenylamino)-1-deoxyribulose 5-phosphate | cytosol | 5.3.1.24 | cii:CIMIT_12030 | -
1-(2-Carboxyphenylamino)-1-deoxy-D-ribulose-5-phosphate | 1-(2-carboxyphenylamino)-1-deoxyribulose 5-phosphate + H+ => Indoleglycerol phosphate + H2O + CO2 | cytosol | 4.1.1.48 | cii:CIMIT_07915 or cii:CIMIT_12030 | -
(1S,2R)-1-C-(Indol-3-Yl)Glycerol 3-Phosphate D-Glyceraldehyde-3-Phosphate-Lyase | Indoleglycerol phosphate <=> indol + Glyceraldehyde3-phosphate | cytosol | 4.1.2.8, 4.2.1.20 | cii:CIMIT_12040 or cii:CIMIT_12035 or cii:CIMIT_06355 | -
L-Serine hydro-lyase (adding indoleglycerol-phosphate) | L-Serine + indol => L-Tryptophan + H2O | cytosol | 4.2.1.122, 4.2.1.20 | cii:CIMIT_12040 or cii:CIMIT_12035 or cii:CIMIT_06355 | -
Chorismate Pyruvate-Lyase (Amino-Accepting; Anthranilate-Forming) | NH3 + Chorismate => H2O + Pyruvate + H+ + Anthranilate | cytosol | 4.1.3.27 | cii:CIMIT_12020 or cgv:CGLAU_12135 | -
Chorismate Mutase | Chorismate => Prephenate | cytosol | 5.4.99.5 | cii:CIMIT_03420 | -
Prephenate Dehydratase | Prephenate + H+ => H2O + CO2 + Phenylpyruvate | cytosol | 4.2.1.51, 4.2.1.91 | pfac:PFJ30894_02033 or pgb:H744_1c1050 or cii:CIMIT_11185 or aoz:HUE56_17770 | -
Prephenate Dehydrogenase | NAD + Prephenate => NADH + CO2 + p-hydroxyphenylpyruvate | cytosol | 1.3.1.12 | cii:CIMIT_00625 | -